Path2Models BMID000000142810: Ethylbenzene degradation
Organism: Thermus thermophilus (strain SG0.5JP17-16)
1 reaction and 1 gene.
The model assigns no subsystems; reactions are grouped by the KEGG pathway of their KEGG reaction, so a group may be only a fragment of its pathway. Arrows are two-way because the pipeline did not curate directions.

1. R05440 (MNXR16109_i), EC 1.14.12.-
   H(+) + NADH(2-) + ethylbenzene + dioxygen ⇌ cis-1,2-dihydro-3-ethylcatechol + NAD(+)  (intracellular)
   Genes: Ththe16_1858